A KEGG organism pathway
Organism: Escherichia coli O8 IAI1 (commensal) (Prokaryotes > Bacteria > Enterobacteria > Escherichia)
Genes are placed on KEGG's reference pathway by orthology. The organism may not use every step.

## Reactions
  2-Hydroxy-2,4-pentadienoate => 4-Hydroxy-2-oxopentanoate. 2-Hydroxy-2,4-pentadienoate + H2O <=> 4-Hydroxy-2-oxopentanoate (R02601, EC 4.2.1.80). Catalysed by 2-keto-4-pentenoate hydratase: mhpD (ECIAI1_0351).
  4-Hydroxy-2-oxopentanoate => Pyruvate + Acetaldehyde. Acetaldehyde + Pyruvate <=> 4-Hydroxy-2-oxopentanoate (R00750, EC 4.1.3.39). Catalysed by 4-hydroxy 2-oxovalerate aldolase: mhpE (ECIAI1_0353).
  Acetaldehyde => Acetyl-CoA. Acetaldehyde + CoA + NAD+ <=> Acetyl-CoA + NADH + H+ (R00228, EC 1.2.1.10). Catalysed by acetaldehyde dehydrogenase: mhpF (ECIAI1_0352).
  2-Hydroxymuconate <=> gamma-Oxalocrotonate (R03966, EC 5.3.2.6). Catalysed by 4-oxalocrotonate tautomerase: ECIAI1_1464.

The pathway described above: Dioxin degradation - Escherichia coli O8 IAI1 (commensal)
KEGG pathway ecr00621
Class: Metabolism > Xenobiotics biodegradation and metabolism

Dioxins and dioxin-like compounds, including PCDDs, PCDFs and PCBs, are persistent organic pollutants (POPs) that are resistant to environmental degradation. However, POPs can be degraded by certain microorganisms with acquisition of a novel set of enzymes, such as biphenyl degradation by Paraburkholderia xenovorans LB400 involving four novel enzymes encoded in operon-like structures. DDT, another POP, and carbazol are also known to be degraded in similar pathways.
